SRR9274953.asm1 (Gibbons-Lab/2021_microbiome_course_data): Xenobiotic tolerance
Organism: an organism or community that the file does not name
10 reactions and 1 gene.
The model file names no subsystems; reactions are grouped by the subsystem or pathway that their identifiers have in BiGG, VMH, KEGG or MetaCyc, so a group may be only a fragment of its pathway.

1. TNT nitroreductase 4 Hydroxylamino 2 6 dinitrotoluene (TNTR1)
   H+ + 2 Nicotinamide adenine dinucleotide phosphate - reduced + 2 4 6 Trinitrotoluene => 4 Hydroxylamino 2 6 dinitrotoluene + H2O + 2 Nicotinamide adenine dinucleotide phosphate  (cytosol)
   Genes: k141_427_15

2. 2 4 6 dinitrotoluene meisenheimer dihydrideTNT derived hydroxylamines condensation (TNTHAC1)
   4 Hydroxylamino 2 6 dinitrotoluene + 2 4 6 trinitrotoluene Meisenheimer dihydride complex => N N bis 3 5 dinitrotolyl amine + H2O + Nitrite  (cytosol)
   Genes: none (spontaneous)

3. N N bis 3 5 dinitrotolyl  amine extrusion pump (DNTAep)
   N N bis 3 5 dinitrotolyl amine [cytosol] + H+ [periplasm] => N N bis 3 5 dinitrotolyl amine [extracellular space] + H+ [cytosol]

4. TNT nitroreductase 4 Hydroxylamino 2 6 dinitrotoluene (TNTR1x)
   H+ + 2 Nicotinamide adenine dinucleotide - reduced + 2 4 6 Trinitrotoluene => 4 Hydroxylamino 2 6 dinitrotoluene + H2O + 2 Nicotinamide adenine dinucleotide  (cytosol)
   Genes: k141_427_15

5. TNT nitroreductase 2 Hydroxylamino 4 6 dinitrotoluene (TNTR2)
   H+ + 2 Nicotinamide adenine dinucleotide phosphate - reduced + 2 4 6 Trinitrotoluene => 2 Hydroxylamino 4 6 dinitrotoluene + H2O + 2 Nicotinamide adenine dinucleotide phosphate  (cytosol)
   Genes: k141_427_15

6. 2 4 6 dinitrotoluene meisenheimer dihydrideTNT derived hydroxylamines condensation (TNTHAC2)
   2 Hydroxylamino 4 6 dinitrotoluene + 2 4 6 trinitrotoluene Meisenheimer dihydride complex => N 2 methyl 3 5 dinitrophenyl 4 methyl 3 5 dinitroaniline + H2O + Nitrite  (cytosol)
   Genes: none (spontaneous)

7. N  2 methyl 3 5 dinitrophenyl  4 methyl 3 5 dinitroaniline extrusion pump (MDNTHAep)
   N 2 methyl 3 5 dinitrophenyl 4 methyl 3 5 dinitroaniline [cytosol] + H+ [periplasm] => N 2 methyl 3 5 dinitrophenyl 4 methyl 3 5 dinitroaniline [extracellular space] + H+ [cytosol]

8. TNT nitroreductase 2 Hydroxylamino 4 6 dinitrotoluene (TNTR2x)
   H+ + 2 Nicotinamide adenine dinucleotide - reduced + 2 4 6 Trinitrotoluene => 2 Hydroxylamino 4 6 dinitrotoluene + H2O + 2 Nicotinamide adenine dinucleotide  (cytosol)
   Genes: k141_427_15

9. TNT nitroreductase Meisenheimer monohydride complex forming (TNTR3)
   H+ + Nicotinamide adenine dinucleotide phosphate - reduced + 2 2 4 6 Trinitrotoluene => Nicotinamide adenine dinucleotide phosphate + 2 2 4 6 Trinitrotoluene Meisenheimer monohydride complex  (cytosol)

10. TNT nitroreductase Meisenheimer dihydride complex forming (TNTR4)
   H+ + Nicotinamide adenine dinucleotide phosphate - reduced + 2 2 4 6 Trinitrotoluene Meisenheimer monohydride complex => Nicotinamide adenine dinucleotide phosphate + 2 2 4 6 trinitrotoluene Meisenheimer dihydride complex  (cytosol)